Folate Metabolism in an organism or community that the file does not name
Subsystem of ML_bin_5_pep (JianfengLiu1/Biohydrogen_GEMs_iMeta), a genome-scale metabolic model of an organism or community that the file does not name. It holds 8 reactions and 6 genes.
The model file names no subsystems; reactions are grouped by the subsystem or pathway that their identifiers have in BiGG, VMH, KEGG or MetaCyc, so a group may be only a fragment of its pathway.

1. Formate-tetrahydrofolate ligase (FTHFLi), EC 6.3.4.3
   ATP + Formate + 5,6,7,8-Tetrahydrofolate => 10-Formyltetrahydrofolate + ADP + Phosphate  (cytosol)
   Genes: ML_bin_5_GM000963
   Rhea 20221, 20222; KEGG R00943; MetaNetX MNXR99672

2. Methenyltetrahydrofolate cyclohydrolase (MTHFC), EC 1.5.1.15, 3.5.4.9
   H2O + 5,10-Methenyltetrahydrofolate <=> 10-Formyltetrahydrofolate + H+  (cytosol)
   Genes: ML_bin_5_GM000963 or ML_bin_5_GM001795
   Rhea 23700, 23701; KEGG R01655; MetaNetX MNXR101748

3. Glycolaldehyde dehydrogenase (GCALDD), EC 1.2.1.21
   Glycolaldehyde + H2O + Nicotinamide adenine dinucleotide => Glycolate + 2 H+ + Nicotinamide adenine dinucleotide - reduced  (cytosol)
   Rhea 20001, 20002; KEGG R01333; MetaNetX MNXR100060

4. Glycine Cleavage System (GLYCL), EC 1.4.4.2, 1.8.1.4, 2.1.2.10
   Glycine + Nicotinamide adenine dinucleotide + 5,6,7,8-Tetrahydrofolate => CO2 + 5,10-Methylenetetrahydrofolate + Nicotinamide adenine dinucleotide - reduced + Ammonium  (cytosol)
   Genes: ML_bin_5_GM000589 or ML_bin_5_GM001995 or (ML_bin_5_GM000589 and ML_bin_5_GM001995)
   Rhea 27758, 27759; KEGG R01221; MetaNetX MNXR100330

5. Methylenetetrahydrofolate dehydrogenase (NADP) (MTHFD), EC 1.5.1.5
   5,10-Methylenetetrahydrofolate + Nicotinamide adenine dinucleotide phosphate <=> 5,10-Methenyltetrahydrofolate + Nicotinamide adenine dinucleotide phosphate - reduced  (cytosol)
   Genes: ML_bin_5_GM000963 or ML_bin_5_GM001795
   Rhea 22812, 22813; KEGG R01220; MetaNetX MNXR101749

6. Tetrahydrofolate aminomethyltransferase (THFAT), EC 2.1.2.10
   H2O + 5,10-Methenyltetrahydrofolate => 5-Formyltetrahydrofolate + H+  (cytosol)
   Genes: ML_bin_5_GM002108
   Rhea 34767, 34768; KEGG R02300; MetaNetX MNXR99614

7. Aminomethyltransferase (FOMETRi), EC 2.1.2.10
   5-Formyltetrahydrofolate + H+ => H2O + 5,10-Methenyltetrahydrofolate  (cytosol)
   Rhea 34767, 34768; KEGG R02300; MetaNetX MNXR99614

8. 5 10 methylenetetrahydrofolatereductase  NADPH (MTHFR3), EC 1.5.1.20
   2 H+ + 5,10-Methylenetetrahydrofolate + Nicotinamide adenine dinucleotide phosphate - reduced => 5-Methyltetrahydrofolate + Nicotinamide adenine dinucleotide phosphate  (cytosol)
   Genes: ML_bin_5_GM001244
   Rhea 19817, 19818; KEGG R01224; MetaNetX MNXR101752

Genes: ML_bin_5_GM000963, ML_bin_5_GM000589, ML_bin_5_GM001995, ML_bin_5_GM001795, ML_bin_5_GM001244, ML_bin_5_GM002108